One subsystem of Lactobacillus casei 12A (Tjmoutinho/Lactobacillus), a genome-scale metabolic model of Lacticaseibacillus casei 12A: 3 reactions and 3 genes.
The model file names no subsystems; reactions are grouped by the subsystem or pathway that their identifiers have in BiGG, VMH, KEGG or MetaCyc, so a group may be only a fragment of its pathway.

1. glutamate racemase, EC 5.1.1.3
   L-Glutamate <-> D-Glutamate  (cytosol)
   Genes: 1051650_._8_._peg_._324 or 1051650_._8_._peg_._2065

2. UDP-N-acetylmuramoyl-L-alanine:D-glutamate ligase(ADP-forming), EC 6.3.2.9
   ATP + D-Glutamate + UDP-N-acetylmuramoyl-L-alanine -> ADP + Phosphate + H+ + UDP-N-acetylmuramoyl-L-alanyl-D-glutamate  (cytosol)
   Genes: 1051650_._8_._peg_._234

3. UDP-N-acetylmuramate:L-alanine ligase (ADP-forming), EC 6.3.2.8
   ATP + L-Alanine + UDP-MurNAc -> ADP + Phosphate + H+ + UDP-N-acetylmuramoyl-L-alanine  (cytosol)

Subsystem: D-Glutamine and D-glutamate metabolism